Thiamine Pyrophosphate Biosynthesis (SMP0469382)

Organism: Prevotella ruminicola 23
Category: Metabolite Pathway / Metabolic
Propagated by homology from SMP0002042

Description
The biosynthesis of thiamin begins with a PRPP being degraded by reacting with a water molecule and an L-glutamine through a amidophosphoribosyl transferase resulting in the release of an L-glutamate, a diphosphate and a 5-phospho-beta-d-ribosylamine(PRA). The latter compound, PRA, is further degrade through a phosphoribosylamine glycine ligase by reacting with a glycine and an ATP. This reaction results in the release of a hydrogen ion, an ADP, a phosphate and a N1-(5-phospho-beta-d-ribosyl)glycinamide(GAR). GAR can be metabolized by two different phosphoribosylglycinamide formyltransferase. GAR reacts with a N10-formyl tetrahydrofolate, in this case 10-formyl-tetrahydrofolate mono-L-glutamate, through a phosphoribosylglycinamide formyltransferase 1 resulting in the release of a hydroge ion, a tetrahydrofolate and a N2-formyl-N1-(5-phospho-Beta-D-ribosyl)glycinamide(FGAR). On the other hand, GAR can react with a formate and an ATP molecule through a phosphoribosylglycinamide formyltransferase 2 resulting in a release of a ADP, a phosphate, a hydrogen ion and a FGAR. The FGAR compound gets degraded by interacting with a water molecule, an L-glutamine and an ATP molecule thorugh a phosphoribosylformylglycinamide synthase resulting in the release of a L-glutamate, a phosphate, an ADP molecule, a hydrogen ion and a 2-(formamido)-N1-(5-phopho-Beta-D-ribosyl)acetamidine (FGAM). This compound is further degraded by reacting with an ATP molecule through a phosphoribosylformylglycinamide cyclo-ligase resulting in the release of a phosphate, an ADP, a hydrogen ion and a 5-amino-1-(5-phospho-beta-d-ribosyl)imidazole (AIR). The AIR molecule is degraded by reacting with a S-adenosyl-L-methionine through a HMP-P synthase resulting in the release of 3 hydrogen ions, a carbon monoxide, a formate molecule, L-methionine, 5'-deoxyadenosine and 4- amino-2-methyl-5-phophomethylpyrimidine (HMP-P). This resulting compound is phosphorylated thorugh a ATP driven phosphohydroxymethylpyrimidine kinase resulting in the release of an ADP and 4-amino-2-methyl-5-diphosphomethylpyrimidine (HMP-PP). The resulting compound interacts with a thiazole tautomer and 2 hydrogen ion through a Thiamine phosphate synthase resulting in the release of a pyrophosphate, a carbon dioxide molecule and Thiamin phosphate. This compound is phosphorylated through an ATP driven thiamin monophosphate kinase resulting in a release of an ADP and a thiamin diphosphate.